# Carbon metabolism - Streptococcus tangpeifui
KEGG pathway stag01200
Organism: Streptococcus tangpeifui (Prokaryotes > Bacteria > Bacilli > Streptococcus)
Projected from a reference pathway through KEGG orthologs, so not all of it need apply to this organism.
Only part of this genome's gene assignments is listed here.
Class: Pathway map

## Glycolysis, core module involving three-carbon compounds (module M00002, complete in this genome)
1. Glycerone phosphate <=> D-Glyceraldehyde 3-phosphate. D-Glyceraldehyde 3-phosphate <=> Glycerone phosphate (R01015, EC 5.3.1.1). Catalysed by triosephosphate isomerase (TIM): tpiA (ACFSN5_07030).
2. D-Glyceraldehyde 3-phosphate <=> 3-Phospho-D-glyceroyl phosphate. D-Glyceraldehyde 3-phosphate + Orthophosphate + NAD+ <=> 3-Phospho-D-glyceroyl phosphate + NADH + H+ (R01061, EC 1.2.1.12). Catalysed by glyceraldehyde 3-phosphate dehydrogenase (phosphorylating): gap (ACFSN5_01385), gap (ACFSN5_08280).
3. 3-Phospho-D-glyceroyl phosphate <=> 3-Phospho-D-glycerate. Reaction R01512.
4. 3-Phospho-D-glycerate <=> 2-Phospho-D-glycerate. Reaction R01518.
5. 2-Phospho-D-glycerate <=> Phosphoenolpyruvate. 2-Phospho-D-glycerate <=> Phosphoenolpyruvate + H2O (R00658, EC 4.2.1.11). Catalysed by enolase 1/2/3: eno (ACFSN5_03765).
6. Phosphoenolpyruvate => Pyruvate. ATP + Pyruvate <=> ADP + Phosphoenolpyruvate (R00200, EC 2.7.1.40). Catalysed by pyruvate kinase: pyk (ACFSN5_06465).

## Cysteine biosynthesis, serine => cysteine (module M00021, complete in this genome)
1. L-Serine => O-Acetyl-L-serine. L-Serine + Acetyl-CoA <=> O-Acetyl-L-serine + CoA (R00586, EC 2.3.1.30). Catalysed by serine O-acetyltransferase: cysE (ACFSN5_09265).
2. O-Acetyl-L-serine + Hydrogen sulfide => L-Cysteine. O-Acetyl-L-serine + Hydrogen sulfide <=> L-Cysteine + Acetate (R00897, EC 2.5.1.47). Catalysed by cysteine synthase: cysK (ACFSN5_08825).

## Pentose phosphate pathway, non-oxidative phase, fructose-6P => ribose-5P (module M00007, partly present)
1. D-Fructose 6-phosphate + D-Glyceraldehyde 3-phosphate <=> D-Erythrose 4-phosphate + D-Xylulose 5-phosphate (R01067, EC 2.2.1.1). Catalysed by transketolase: tkt (ACFSN5_01585).
2. D-Erythrose 4-phosphate + D-Fructose 6-phosphate <=> Sedoheptulose 7-phosphate + D-Glyceraldehyde 3-phosphate. Reaction R08575.
3. Sedoheptulose 7-phosphate + D-Glyceraldehyde 3-phosphate <=> D-Ribose 5-phosphate + D-Xylulose 5-phosphate (R01641, EC 2.2.1.1). Catalysed by transketolase: tkt.
4. D-Xylulose 5-phosphate <=> D-Ribulose 5-phosphate. D-Ribulose 5-phosphate <=> D-Xylulose 5-phosphate (R01529, EC 5.1.3.1). Catalysed by ribulose-phosphate 3-epimerase: rpe (ACFSN5_01345), rpe (ACFSN5_03845).
5. D-Ribulose 5-phosphate <=> D-Ribose 5-phosphate. D-Ribose 5-phosphate <=> D-Ribulose 5-phosphate (R01056, EC 5.3.1.6). Catalysed by ribose 5-phosphate isomerase A: rpiA (ACFSN5_06675); ribose 5-phosphate isomerase B: rpiB (ACFSN5_03850).

## Serine biosynthesis, glycerate-3P => serine (module M00020, partly present)
1. 3-Phospho-D-glycerate => 3-Phosphonooxypyruvate. Reaction R01513.
2. 3-Phosphonooxypyruvate => O-Phospho-L-serine. O-Phospho-L-serine + 2-Oxoglutarate <=> 3-Phosphonooxypyruvate + L-Glutamate (R04173, EC 2.6.1.52). Catalysed by phosphoserine aminotransferase: serC (ACFSN5_02300).
3. O-Phospho-L-serine => L-Serine. O-Phospho-L-serine + H2O <=> L-Serine + Orthophosphate (R00582, EC 3.1.3.3). Catalysed by phosphoserine phosphatase: serB (ACFSN5_06105).

## Further reactions
- Acetyl-CoA => Malonyl-CoA. ATP + Acetyl-CoA + HCO3- <=> ADP + Orthophosphate + Malonyl-CoA (R00742, EC 6.4.1.2). Catalysed by acetyl-CoA carboxylase carboxyl transferase subunit beta: accD (ACFSN5_09175); acetyl-CoA carboxylase biotin carboxyl carrier protein: accB (ACFSN5_09190).
- Phosphoenolpyruvate => Oxaloacetate. Orthophosphate + Oxaloacetate <=> H2O + Phosphoenolpyruvate + CO2 (R00345, EC 4.1.1.31). Catalysed by phosphoenolpyruvate carboxylase: ppc (ACFSN5_07510).
- 2-Oxoglutarate <=> Isocitrate. Isocitrate + NADP+ <=> 2-Oxoglutarate + CO2 + NADPH + H+ (R00267, EC 1.1.1.42). Catalysed by isocitrate dehydrogenase: icd (ACFSN5_02295).
- D-Fructose 6-phosphate => D-Fructose 1,6-bisphosphate. ATP + D-Fructose 6-phosphate <=> ADP + D-Fructose 1,6-bisphosphate (R00756, EC 2.7.1.11). Catalysed by 6-phosphofructokinase 1: pfkA (ACFSN5_06470).
- Glycine => L-Serine. 5,10-Methylenetetrahydrofolate + Glycine + H2O <=> Tetrahydrofolate + L-Serine (R00945, EC 2.1.2.1). Catalysed by glycine hydroxymethyltransferase: glyA (ACFSN5_05285).
- Glycine => Ammonia. Glycine + Tetrahydrofolate + NAD+ <=> 5,10-Methylenetetrahydrofolate + Ammonia + CO2 + NADH + H+ (R01221, EC 1.4.1.27). Catalysed by dihydrolipoyl dehydrogenase: lpdA (ACFSN5_03235).
- Acetyl phosphate <=> Acetyl-CoA. Acetyl-CoA + Orthophosphate <=> CoA + Acetyl phosphate (R00230, EC 2.3.1.8). Catalysed by phosphate acetyltransferase: pta (ACFSN5_04415).
- Dihydrolipoylprotein => Lipoylprotein. Dihydrolipoylprotein + NAD+ <=> Lipoylprotein + NADH + H+ (R03815, EC 1.8.1.4). Catalysed by dihydrolipoyl dehydrogenase: lpdA.
- Pyruvate => Acetyl-CoA. Pyruvate + CoA + NAD+ <=> Acetyl-CoA + CO2 + NADH + H+ (R00209, EC 1.2.1.104). Catalysed by dihydrolipoyl dehydrogenase: lpdA; pyruvate dehydrogenase E2 component (dihydrolipoyllysine-residue acetyltransferase): ACFSN5_03230.
- 2-Oxoglutarate => Succinyl-CoA. 2-Oxoglutarate + CoA + NAD+ <=> Succinyl-CoA + CO2 + NADH + H+ (R08549, EC 1.2.1.105). Catalysed by dihydrolipoyl dehydrogenase: lpdA.
- L-Serine => Ammonia + Pyruvate. L-Serine <=> Pyruvate + Ammonia (R00220, EC 4.3.1.19). Catalysed by threonine dehydratase: ilvA (ACFSN5_01045).
- Formaldehyde => Formate. S-Formylglutathione + H2O <=> Formate + Glutathione (R00527, EC 3.1.2.12). Catalysed by S-formylglutathione hydrolase: fghA (ACFSN5_01870).

## Modules complete in this genome
- Cysteine biosynthesis, serine => cysteine (M00021)
- Glycolysis, core module involving three-carbon compounds (M00002)
- Glycolysis (Embden-Meyerhof pathway), glucose => pyruvate (M00001)
- Phosphate acetyltransferase-acetate kinase pathway, acetyl-CoA => acetate (M00579)
